Reactions with no subsystem in Micromonospora aurantiaca ATCC 27029
Subsystem of EMBL GEMs Micromonospora aurantiaca ATCC 27029, a genome-scale metabolic model of Micromonospora aurantiaca ATCC 27029. It holds 23 reactions and 18 genes.

reaction | equation | compartment | EC | gene rule | PMID
Arsenate reductase (thioredoxin) | Arsenate + Reduced thioredoxin → Arsenite + H2O + Oxidized thioredoxin | cytosol | 1.20.4.4 | WP_013286945.1 | -
Cystathionine b synthase | L-Homocysteine + L-Serine → H2O + L Cystathionine | cytosol | - | - | -
Cystathionine g lyase | H2O + L Cystathionine → 2-Oxobutanoate + L-Cysteine + Ammonium | cytosol | - | WP_013284539.1 | -
Cysteine lyase (nadph) | L-Cysteine + H+ + NADPH → L-Alanine + Hydrogen sulfide + NADP+ | cytosol | - | WP_013284598.1 | -
Biomass reaction | 0.000215957 10-Formyltetrahydrofolate + 0.497466 L-Alanine + 0.000215957 S-Adenosyl-L-methionine + 0.286451 L-Arginine + 0.233442 L-Asparagine + 0.233442 L-Aspartate + 52.4155 ATP + 0.00504062 Calcium + 0.00504062 Chloride + 0.000557809 CoA + 9.68419e-05 Co2+ + 0.129292 CTP + 0.000686609 Cu2+ + 0.0886878 L-Cysteine + 0.0253397 DATP + 0.0261638 DCTP + 0.0261638 DGTP + 0.0253397 DTTP + 0.000215957 FAD + 0.00650293 Fe2+ + 0.00756142 Fe3+ + 0.254849 L-Glutamine + 0.254849 L-Glutamate + 0.59329 Glycine + 0.208303 GTP + 47.0666 H2O + 0.0917461 L-Histidine + 0.281354 L-Isoleucine + 0.189029 Potassium + 0.436303 L-Leucine + 0.332324 L-Lysine + 0.148832 L-Methionine + 0.00840103 Magnesium + 0.000215957 5,10-Methylenetetrahydrofolate + 0.000669178 Mn2+ + 9.68419e-05 Menaquinol 8 + 0.00177318 NAD+ + 0.000432883 NADP+ + 0.179414 L-Phenylalanine + 0.214074 L-Proline + 0.000215957 Pyridoxal 5'-phosphate + 0.000215957 Riboflavin + 0.208977 L-Serine + 0.004201 Sulfate + 0.000215957 5,6,7,8-Tetrahydrofolate + 0.000215957 Thiamine diphosphate + 0.245675 L-Threonine + 0.0550478 L-Tryptophan + 0.133541 L-Tyrosine + 0.0968419 Undecaprenyl-diphospho-N-acetylmuramoyl-(N-acetylglucosamine)-L-ala-D-glu-meso-2,6-diaminopimeloyl-D-ala-D-ala + 0.139553 UTP + 0.409798 L-Valine + 0.000330231 Zinc → 52.2462 ADP + 52.2462 H+ + 52.242 Phosphate + 0.749462 Diphosphate | cytosol | - | - | -
ECHH 0 | H2 + 2 Ferredoxin (oxidized) 2[4Fe-4S] ⇌ 2 H+ + 2 Ferredoxin (reduced) 2[4Fe-4S] | cytosol | - | - | -
3 hydroxyacyl CoA dehydratase  3 hydroxydodecanoyl CoA | (S)-3-Hydroxydodecanoyl-CoA ⇌ H2O + Trans Dodec 2 enoyl CoA | cytosol | - | WP_013283436.1 or WP_013288896.1 | -
NAD(P)H-flavin oxidoreductase | Reduced FMN + NADP+ → FMN + H+ + NADPH | cytosol | 1.5.1.39 | WP_013287132.1 | -
Glutaredoxin reductase | Glutaredoxin (oxidized) + 2 Reduced glutathione → Glutaredoxin (reduced) + Oxidized glutathione | cytosol | 1.8.4.2 | WP_013284967.1 or WP_013288407.1 | -
3 hydroxyacyl CoA dehydrogenase  acetoacetyl CoA | Acetoacetyl-CoA + H+ + NADH ⇌ NAD+ + S 3 Hydroxybutyryl CoA | cytosol | - | WP_013288245.1 | -
3 hydroxyacyl CoA dehydratase  3 hydroxybutanoyl CoA | S 3 Hydroxybutyryl CoA ⇌ Crotonoyl-CoA + H2O | cytosol | - | WP_013283436.1 or WP_013288896.1 | -
Acetohydroxy acid isomeroreductase | (S)-2-Acetolactate + H+ + NADPH → (R)-2,3-Dihydroxy-3-methylbutanoate + NADP+ | cytosol | 1.1.1.86 | WP_013284505.1 | -
3-ketoacyl-CoA thiolase | 3-Oxohexanoyl-CoA + CoA → Acetyl-CoA + Butanoyl-CoA | cytosol | 2.3.1.9 | WP_013283414.1 or WP_013284117.1 or WP_013289257.1 | -
Hydroxymethylglutaryl CoA synthase (ir) | Acetoacetyl-CoA + Acetyl-CoA + H2O → CoA + H+ + Hydroxymethylglutaryl CoA | cytosol | 2.3.3.10 | WP_013287051.1 | -
3-ketoacyl-CoA thiolase | 3-Oxooctanoyl-CoA + CoA → Acetyl-CoA + Hexanoyl-CoA (n-C6:0CoA) | cytosol | 2.3.1.9 | WP_013283414.1 or WP_013284117.1 or WP_013289257.1 | -
3-ketoacyl-CoA thiolase | 3-Oxodecanoyl-CoA + CoA → Acetyl-CoA + Octanoyl-CoA (n-C8:0CoA) | cytosol | 2.3.1.9 | WP_013283414.1 or WP_013284117.1 or WP_013289257.1 | -
3-ketoacyl-CoA thiolase | 3-Oxododecanoyl-CoA + CoA → Acetyl-CoA + Decanoyl-CoA (n-C10:0CoA) | cytosol | 2.3.1.9 | WP_013283414.1 or WP_013284117.1 or WP_013289257.1 | -
3-ketoacyl-CoA thiolase | 3-Oxotetradecanoyl-CoA + CoA → Acetyl-CoA + Dodecanoyl-CoA (n-C12:0CoA) | cytosol | 2.3.1.9 | WP_013283414.1 or WP_013284117.1 or WP_013289257.1 | -
3-ketoacyl-CoA thiolase | 3-Oxohexadecanoyl-CoA + CoA → Acetyl-CoA + Tetradecanoyl-CoA (n-C14:0CoA) | cytosol | 2.3.1.9 | WP_013283414.1 or WP_013284117.1 or WP_013289257.1 | -
OP4ENH3 | H2O + 2-Oxopent-4-enoate → 4-Hydroxy-2-oxopentanoate | cytosol | 4.2.1.80 | WP_013288060.1 | -
HOPNTAL3 | 4-Hydroxy-2-oxopentanoate → Acetaldehyde + Pyruvate | cytosol | 4.1.3.39 | WP_013288061.1 | -
Phosphoglycerate mutase | 3-Phospho-D-glycerate ⇌ D-Glycerate 2-phosphate | cytosol | 5.4.2.12 | WP_013287995.1 | -
PPGKr | D-Glucose 6-phosphate + H2O → D-Glucose + Phosphate | cytosol | 3.1.3.9 | WP_013288726.1 | -

Genes: WP_013286945.1, WP_013284598.1, WP_013284539.1, WP_013283436.1, WP_013288896.1, WP_013287132.1, WP_013284967.1, WP_013288407.1, WP_013288245.1, WP_013287051.1, WP_013288061.1, WP_013284505.1, WP_013283414.1, WP_013284117.1, WP_013289257.1, WP_013288060.1, WP_013287995.1, WP_013288726.1